Nicotinate and nicotinamide metabolism in Prevotella dentalis DSM 3688
Subsystem of 908937.28 (emmamglass/ProbioticsAndWomensHealth), a genome-scale metabolic model of Prevotella dentalis DSM 3688. It holds 14 reactions and 18 genes.
The model file names no subsystems; reactions are grouped by the subsystem or pathway that their identifiers have in BiGG, VMH, KEGG or MetaCyc, so a group may be only a fragment of its pathway.
Gene identifiers with a prefix, such as actn:L083_6440, appear to be sequence matches in KEGG and can belong to other species.

- ATP + NAD ⇌ NADP + ADP + H+ in the cytosol. Rxnbwi-19.X (EC 2.7.1.23), encoded by actn:L083_6440 or pdt:Prede_1132.
- Iminoaspartate + Glycerone-phosphate → Quinolinate + 2 H2O + Phosphate + H+ in the cytosol. Quinolinate Synthase (EC 2.5.1.72), encoded by saga:M5M_19155.
- H2O + NAD → AMP + 2 H+ + Nicotinamide ribonucleotide in the cytosol. NAD diphosphatase (EC 3.6.1.22, 3.6.1.9), encoded by pbt:ING2E5B_0323 or pdt:Prede_0584.
- Nicotinamide ribonucleotide + H2O ⇌ N-Ribosylnicotinamide + Phosphate in the cytosol. Nicotinamide ribonucleotide phosphohydrolase (EC 3.1.3.5), encoded by oek:FFI11_006215 or lan:Lacal_2144 or ecl:EcolC_3683 or dun:FDZ78_08885 or pdt:Prede_0894 or pdt:Prede_0289.
- Phosphate + N-Ribosylnicotinamide ⇌ Nicotinamide + H+ + Ribose 1-phosphate in the cytosol. N-Ribosylnicotinamide:orthophosphate ribosyltransferase (EC 2.4.2.1), encoded by pdt:Prede_1993.
- H2O + Nicotinamide ⇌ NH3 + Niacin in the cytosol. Nicotinamidase (EC 3.5.1.19, 3.5.1.4), encoded by pdt:Prede_1636.
- Nicotinate D-ribonucleoside + Phosphate ⇌ Niacin + H+ + Ribose 1-phosphate in the cytosol. Nicotinate D-ribonucleoside:orthophosphate ribosyltransferase (EC 2.4.2.1), encoded by pdt:Prede_1993.
- PPi + Nicotinate ribonucleotide ⇌ PRPP + Niacin in the cytosol. Nicotinate Phosphoribosyltransferase (EC 2.4.2.11), encoded by pdt:Prede_0036.
- H2O + Nicotinamide ribonucleotide ⇌ NH3 + Nicotinate ribonucleotide in the cytosol. Nicotinamide-D-ribonucleotide amidohydrolase (EC 3.5.1.42), encoded by pdt:Prede_0765.
- Nicotinate ribonucleotide + H2O → Nicotinate D-ribonucleoside + Phosphate in the cytosol. Nicotinate D-ribonucleotide phosphohydrolase (EC 3.1.3.5), encoded by oek:FFI11_006215 or lan:Lacal_2144 or ecl:EcolC_3683 or dun:FDZ78_08885 or pdt:Prede_0894 or pdt:Prede_0289.
- ATP + Nicotinate ribonucleotide → PPi + Deamido-NAD in the cytosol. Atp:Nicotinamide-Nucleotide Adenylyltransferase, Nucleus (EC 2.7.7.1, 2.7.7.18), encoded by gdj:Gdia_1083 or pdt:Prede_1177.
- Deamido-NAD + H2O + ATP + L-Glutamine → NAD + PPi + AMP + L-Glutamate + 2 H+ in the cytosol. Nad(+) Synthase (Glutamine-Hydrolysing) (EC 6.3.5.1), encoded by pdt:Prede_2320.
- H2O + Deamido-NAD ⇌ AMP + 2 H+ + Nicotinate ribonucleotide in the cytosol. Deamino-NAD+ nucleotidohydrolase (EC 3.6.1.22, 3.6.1.9), encoded by pbt:ING2E5B_0323 or pdt:Prede_0584.
- ATP + Nicotinamide ribonucleotide ⇌ NAD + PPi in the cytosol. Atp:Nicotinamide-Nucleotide Adenylyltransferase, Nucleus (EC 2.7.7.1, 2.7.7.18), encoded by gdj:Gdia_1083 or pdt:Prede_1177.

Genes: oek:FFI11_006215, lan:Lacal_2144, ecl:EcolC_3683, dun:FDZ78_08885, pdt:Prede_0894, pdt:Prede_0289, actn:L083_6440, pdt:Prede_1132, pdt:Prede_0765, pdt:Prede_1993, pdt:Prede_1636, pdt:Prede_0036, pdt:Prede_2320, saga:M5M_19155, gdj:Gdia_1083, pdt:Prede_1177, pbt:ING2E5B_0323, pdt:Prede_0584